guanosine nucleotides degradation III in an organism or community that the file does not name
Subsystem of filtered-Reactions.tbl (DriesClose/Validation-PaRMMoSaHN), a genome-scale metabolic model of an organism or community that the file does not name. It holds 11 reactions and 2 genes.

1. Adenosine:phosphate alpha-D-ribosyltransferase, EC 2.4.2.1
   Phosphate + Adenosine <-> Adenine + Ribose 1-phosphate  (cytosol)
   Genes: NOEMGP_01400

2. Deoxyadenosine:orthophosphate ribosyltransferase, EC 2.4.2.1
   Phosphate + Deoxyadenosine <-> Adenine + deoxyribose-1-phosphate  (cytosol)
   Genes: NOEMGP_01400

3. Deoxyguanosine:orthophosphate ribosyltransferase, EC 2.4.2.2, 2.4.2.4
   Phosphate + Deoxyguanosine <-> Guanine + deoxyribose-1-phosphate  (cytosol)
   Genes: NOEMGP_01400 or NOEMGP_05580

4. guanosine:phosphate alpha-D-ribosyltransferase, EC 2.4.2.1
   Phosphate + Guanosine <-> Ribose 1-phosphate + Guanine  (cytosol)
   Genes: NOEMGP_01400

5. inosine:phosphate alpha-D-ribosyltransferase, EC 2.4.2.1
   Phosphate + Inosine <-> Ribose 1-phosphate + HYXN  (cytosol)
   Genes: NOEMGP_01400

6. Deoxyinosine:orthophosphate ribosyltransferase, EC 2.4.2.2, 2.4.2.4
   Phosphate + Deoxyinosine <-> HYXN + deoxyribose-1-phosphate  (cytosol)
   Genes: NOEMGP_01400 or NOEMGP_05580

7. deoxyuridine:orthophosphate 2-deoxy-D-ribosyltransferase, EC 2.4.2.2, 2.4.2.4
   Phosphate + Deoxyuridine <-> Uracil + deoxyribose-1-phosphate  (cytosol)
   Genes: NOEMGP_01400 or NOEMGP_05580

8. purine-nucleoside:phosphate ribosyltransferase, EC 2.4.2.1
   Phosphate + Nebularine <-> Ribose 1-phosphate + Purine  (cytosol)
   Genes: NOEMGP_01400

9. N-Ribosylnicotinamide:orthophosphate ribosyltransferase, EC 2.4.2.1
   Phosphate + N-Ribosylnicotinamide -> H+ + Ribose 1-phosphate + Nicotinamide  (cytosol)
   Genes: NOEMGP_01400

10. Nicotinate D-ribonucleoside:orthophosphate ribosyltransferase, EC 2.4.2.1
   Phosphate + Nicotinate D-ribonucleoside -> H+ + Ribose 1-phosphate + Niacin  (cytosol)
   Genes: NOEMGP_01400

11. Xanthosine:orthophosphate ribosyltransferase, EC 2.4.2.1
   Phosphate + Xanthosine -> Ribose 1-phosphate + XAN  (cytosol)
   Genes: NOEMGP_01400